Pathway: Galactose metabolism - Burkholderiales bacterium GJ-E10
KEGG pathway bbag00052
Organism: Burkholderiales bacterium GJ-E10 (Prokaryotes > Bacteria > Betaproteobacteria > unclassified Burkholderiales)
Projected from a reference pathway through KEGG orthologs, so not all of it need apply to this organism.
Only part of this genome's gene assignments is listed here.
Class: Metabolism > Carbohydrate metabolism

Reactions:
* UDP-alpha-D-galactose <=> UDP-glucose. UDP-glucose <=> UDP-alpha-D-galactose (R00291, EC 5.1.3.2). Catalysed by UDP-glucose 4-epimerase: E1O_27510.
* D-Tagatose 6-phosphate <=> D-Tagatose 1,6-bisphosphate. D-Tagatose 6-phosphate + ATP <=> D-Tagatose 1,6-bisphosphate + ADP (R03236, EC 2.7.1.11). Catalysed by ATP-dependent phosphofructokinase / diphosphate-dependent phosphofructokinase: E1O_07830.
* alpha-D-Glucose <=> alpha-D-Glucose 6-phosphate. ATP + alpha-D-Glucose <=> ADP + alpha-D-Glucose 6-phosphate (R01786, EC 2.7.1.2). Catalysed by glucokinase: E1O_02540, E1O_18900.
* D-Glucose 1-phosphate <=> UDP-glucose. UTP + D-Glucose 1-phosphate <=> Diphosphate + UDP-glucose (R00289, EC 2.7.7.9). Catalysed by UTP--glucose-1-phosphate uridylyltransferase: E1O_07790.
* D-Glucose 1-phosphate <=> alpha-D-Glucose 6-phosphate (R00959, EC 5.4.2.2). Catalysed by phosphoglucomutase: E1O_28340; phosphomannomutase / phosphoglucomutase: E1O_07810.
